# Toluene degradation - Xanthomonas campestris pv. campestris B100
KEGG pathway xca00623
Organism: Xanthomonas campestris pv. campestris B100 (Prokaryotes > Bacteria > other Gammaproteobacteria > Xanthomonas)
Derived from the reference map by orthology, which does not show that the pathway is active here.
Class: Metabolism > Xenobiotics biodegradation and metabolism

[Reactions]
* Benzaldehyde => Benzoate. Benzaldehyde + NAD+ + H2O <=> Benzoate + NADH + H+ (R01419, EC 1.2.1.28). Catalysed by benzaldehyde dehydrogenase (NAD): xcc-b100_0380.
* 3-Hydroxybenzaldehyde => 3-Hydroxybenzoate. 3-Hydroxybenzaldehyde + NAD+ + H2O <=> 3-Hydroxybenzoate + NADH + H+ (R07667, EC 1.2.1.28). Catalysed by benzaldehyde dehydrogenase (NAD): xcc-b100_0380.
* 4-Hydroxybenzaldehyde => 4-Hydroxybenzoate. 4-Hydroxybenzaldehyde + NAD+ + H2O <=> 4-Hydroxybenzoate + NADH + H+ (R01293, EC 1.2.1.28). Catalysed by benzaldehyde dehydrogenase (NAD): xcc-b100_0380.
* 3-Chloro-2-methyldienelactone => 3-Chloro-2-methylmaleylacetate. 3-Chloro-2-methyldienelactone + H2O <=> 3-Chloro-2-methylmaleylacetate (R09220, EC 3.1.1.45). Catalysed by carboxymethylenebutenolidase: xcc-b100_1595, xcc-b100_0557.
* 2-Chloro-5-methyl-cis-dienelactone => 2-Chloro-5-methylmaleylacetate. 2-Chloro-5-methyl-cis-dienelactone + H2O <=> 2-Chloro-5-methylmaleylacetate (R09222, EC 3.1.1.45). Catalysed by carboxymethylenebutenolidase: xcc-b100_1595, xcc-b100_0557.
